525897.5 (emmamglass/ProbioticsAndWomensHealth): Exchange and demand reactions
Organism: Desulfomicrobium baculatum DSM 4028
46 reactions.

Boundary reactions, extracellular, both ways: L-Methionine; Adenosine; PAN; Folate; Trithionate; L-Valine; Co2+; K+; Ca2+; L-Leucine; Nitrate; Mg; L-Phenylalanine; Na+; L-Tryptophan; Fe2+; BIOT; L-Proline; Pyridoxol; Nitrite; Thiamin; Phosphate; Cl-; Mn2+; L-Tyrosine; Riboflavin; Deoxycytidine; H2O; H+; Ubiquinol-8; L-Alanine; L-Arginine; L-Asparagine; L-Aspartate; L-Cysteine; L-Glutamine; L-Glutamate; Glycine; L-Histidine; L-Isoleucine; L-Lysine; L-Serine; L-Threonine; D-Glucose; N2.
Boundary reactions, cytosol, leaves the system: Biomass.